Organism: Rattus norvegicus
Category: Metabolic
Propagated by homology from PW020060

Description:
A triglyceride (TG, triacylglycerol, TAG, or triacylglyceride) is an ester derived from glycerol and three fatty acids. Triglycerides are the main constituents of body fat in humans and other animals, as well as vegetable fat. They are also present in the blood to enable the bidirectional transference of adipose fat and blood glucose from the liver, and are a major component of human skin oils. (Wikipedia) De novo biosynthesis of triglycerides is also known as the phosphatidic acid pathway, and it is mainly associated with the liver and adipose tissue. All membrane-localized enzymes are coloured dark green in the image. First, dihydroxyacetone phosphate (or glycerone phosphate) from glycolysis is used by the cytosolic enzyme glycerol-3-phosphate dehydrogenase [NAD(+)] to synthesize sn-glycerol 3-phosphate. Second, the mitochondrial outer membrane enzyme glycerol-3-phosphate acyltransferase esterifies an acyl-group to the sn-1 position of sn-glycerol 3-phosphate to form 1-acyl-sn-glycerol 3-phosphate (lysophosphatidic acid or LPA). The next three steps are localized to the endoplasmic reticulum membrane. The enzyme 1-acyl-sn-glycerol-3-phosphate acyltransferase converts LPA into phosphatidic acid (1,2-diacyl-sn-glycerol 3-phosphate) by esterifying an acyl-group to the sn-2 position of the glycerol backbone. Next, magnesium-dependent phosphatidate phosphatase catalyzes the conversion of phosphatidic acid into diacylglycerol. Last, the enzyme diacylglycerol O-acyltransferase synthesizes triacylglycerol from diacylglycerol and a fatty acyl-CoA.

Proteins:
Glycerol-3-phosphate dehydrogenase [NAD(+)], cytoplasmic (Gpd1, Q5I0F4)

Metabolites:
cis-Vaccenoyl-CoA; Coenzyme A; DG(20:0/24:1(15Z)/0:0); Dihydroxyacetone phosphate; Eicosanoyl-CoA; Glycerol 3-phosphate; Hydrogen Ion; LysoPA(20:0/0:0); NAD; NADH; Nervonoyl-CoA; PA(20:0/24:1(15Z)); Phosphate; TG(20:0/24:1(15Z)/18:1(11Z)); Water

Reactions among these elements:
1. Dihydroxyacetone phosphate + NADH => Glycerol 3-phosphate + NAD; enzyme: Glycerol-3-phosphate dehydrogenase [NAD(+)], cytoplasmic
2. Eicosanoyl-CoA + Glycerol 3-phosphate => Coenzyme A + LysoPA(20:0/0:0); enzyme: Glycerol-3-phosphate acyltransferase (Gpat2)
3. LysoPA(20:0/0:0) + Nervonoyl-CoA => Coenzyme A + PA(20:0/24:1(15Z)); enzyme: 1-Acyl-sn-glycerol-3-phosphate acyltransferase
4. PA(20:0/24:1(15Z)) + Water => DG(20:0/24:1(15Z)/0:0) + Phosphate; enzyme: Phosphatidate phosphatase
5. DG(20:0/24:1(15Z)/0:0) + cis-Vaccenoyl-CoA => TG(20:0/24:1(15Z)/18:1(11Z)) + Coenzyme A; enzyme: Diacylglycerol O-acyltransferase

Pathway: De Novo Triacylglycerol Biosynthesis TG(20:0/24:1(15Z)/18:1(11Z)) (PW170775)